One subsystem of Male whole body metabolic reconstruction, Harvey. (Digital-Metabolic-Twin-Centre/gpuGEM), a genome-scale metabolic model of Homo sapiens: 47122 reactions and 439 genes (part 144 of 230).
The model file names no subsystems; reactions are grouped by the subsystem or pathway that their identifiers have in BiGG, VMH, KEGG or MetaCyc, so a group may be only a fragment of its pathway.

reaction | equation | compartment | EC | gene rule | PMID
Bcells_ATPS4m | Bcells_adp [mitochondrion] + Bcells_pi [mitochondrion] + 4 Bcells_h [compartment i] → Bcells_h2o [mitochondrion] + 3 Bcells_h [mitochondrion] + Bcells_atp [mitochondrion] | several | - | ((ATP5F1D and ATP5F1A and ATP5F1B and ATP5F1C and ATP5F1E) or (ATP5F1A and ATP5F1D and ATP5F1E and ATP5F1B and ATP5F1C) or (ATP5F1D and ATP5F1C and ATP5F1A and ATP5F1E and ATP5F1B) or (ATP5F1A and ATP5F1D and ATP5F1B and ATP5F1C and ATP5F1E) or (ATP5F1D and ATP5F1A and ATP5F1E and ATP5F1B and ATP5F1C) or (ATP5F1D and ATP5F1A and ATP5F1B and ATP5F1C and ATP5F1E) or (ATP5F1D and ATP5F1A and ATP5F1E and ATP5F1B and ATP5F1C) or (ATP5F1D and ATP5F1A and ATP5F1C and ATP5F1B and ATP5F1E) or (ATP5F1A and ATP5F1C and ATP5F1D and ATP5F1B and ATP5F1E) or (ATP5F1D and ATP5F1A and ATP5F1B and ATP5F1C and ATP5F1E) or (ATP5F1D and ATP5F1E and ATP5F1B and ATP5F1C and ATP5F1A) or (ATP5F1D and ATP5F1B and ATP5F1C and ATP5F1A and ATP5F1E) or (ATP5F1D and ATP5F1C and ATP5F1B and ATP5F1A and ATP5F1E) or (ATP5F1C and ATP5F1D and ATP5F1E and ATP5F1B and ATP5F1A) or (ATP5F1D and ATP5F1A and ATP5F1C and ATP5F1E and ATP5F1B) or (ATP5F1D and ATP5F1A and ATP5F1E and ATP5F1B and ATP5F1C) or (ATP5F1D and ATP5F1C and ATP5F1A and ATP5F1B and ATP5F1E) or (ATP5F1D and ATP5F1B and ATP5F1C and ATP5F1A and ATP5F1E) or (ATP5F1C and ATP5F1D and ATP5F1B and ATP5F1A and ATP5F1E) or (ATP5F1D and ATP5F1E and ATP5F1B and ATP5F1C and ATP5F1A) or (ATP5F1C and ATP5F1D and ATP5F1A and ATP5F1B and ATP5F1E) or (ATP5F1D and ATP5F1C and ATP5F1E and ATP5F1B and ATP5F1A) or (ATP5F1A and ATP5F1C and ATP5F1D and ATP5F1E and ATP5F1B) or (ATP5F1C and ATP5F1D and ATP5F1A and ATP5F1E and ATP5F1B)) and ((ATP5MG and NSF and ATP5PD and ATP5MF and ATP5PF and ATP5MC1 and ATP5ME and ATP5PB) or (ATP5MC3 and NSF and ATP5PB and ATP5PD and ATP5ME and ATP5MG and ATP5MF and ATP5PF) or (NSF and ATP5PB and ATP5PD and ATP5ME and ATP5MG and ATP5MC2 and ATP5MF and ATP5PF) or (ATP5MG and NSF and ATP5PD and ATP5PF and ATP5MF and ATP5MC3 and ATP5ME and ATP5PB) or (NSF and ATP5PB and ATP5PD and ATP5MC1 and ATP5ME and ATP5MG and ATP5MF and ATP5PF) or (ATP5MC3 and NSF and ATP5MF and ATP5PB and ATP5PD and ATP5ME and ATP5MG and ATP5PF) or (ATP5MG and NSF and ATP5PD and ATP5MF and ATP5PF and ATP5PB and ATP5MC3 and ATP5ME) or (ATP5MC3 and ATP5MG and NSF and ATP5PD and ATP5PB and ATP5MF and ATP5PF and ATP5ME) or (ATP5MG and NSF and ATP5PD and ATP5PB and ATP5PF and ATP5MF and ATP5MC3 and ATP5ME) or (NSF and ATP5MF and ATP5PD and ATP5PF and ATP5MC1 and ATP5ME and ATP5PB and ATP5MG) or (ATP5MG and ATP5MC2 and NSF and ATP5PD and ATP5PF and ATP5MF and ATP5ME and ATP5PB) or (ATP5MG and NSF and ATP5PD and ATP5MF and ATP5PB and ATP5PF and ATP5MC3 and ATP5ME) or (ATP5MG and NSF and ATP5MC1 and ATP5MF and ATP5PB and ATP5PD and ATP5PF and ATP5ME) or (ATP5MG and NSF and ATP5PD and ATP5MF and ATP5MC3 and ATP5PF and ATP5ME and ATP5PB) or (NSF and ATP5PD and ATP5ME and ATP5PB and ATP5MG and ATP5MF and ATP5PF and ATP5MC3) or (NSF and ATP5MF and ATP5PB and ATP5PD and ATP5MC1 and ATP5ME and ATP5MG and ATP5PF) or (ATP5MG and NSF and ATP5MC1 and ATP5PD and ATP5MF and ATP5PF and ATP5ME and ATP5PB) or (NSF and ATP5PD and ATP5ME and ATP5PB and ATP5MG and ATP5PF and ATP5MC3 and ATP5MF) or (NSF and ATP5MF and ATP5PD and ATP5ME and ATP5PB and ATP5MG and ATP5MC3 and ATP5PF) or (ATP5MG and ATP5MC2 and NSF and ATP5PD and ATP5MF and ATP5PB and ATP5PF and ATP5ME) or (NSF and ATP5PD and ATP5PF and ATP5ME and ATP5PB and ATP5MG and ATP5MC3 and ATP5MF) or (NSF and ATP5PF and ATP5PB and ATP5PD and ATP5ME and ATP5MG and ATP5MC2 and ATP5MF) or (ATP5MG and ATP5MC2 and NSF and ATP5PD and ATP5MF and ATP5PF and ATP5ME and ATP5PB) or (ATP5MC3 and NSF and ATP5PB and ATP5PD and ATP5ME and ATP5MG and ATP5MF and ATP5PF) or (ATP5MG and NSF and ATP5PD and ATP5PB and ATP5PF and ATP5MF and ATP5MC3 and ATP5ME) or (NSF and ATP5MF and ATP5PB and ATP5PD and ATP5ME and ATP5MG and ATP5MC2 and ATP5PF) or (NSF and ATP5PD and ATP5MC1 and ATP5ME and ATP5PB and ATP5MG and ATP5MF and ATP5PF) or (ATP5MC3 and ATP5MG and NSF and ATP5PD and ATP5MF and ATP5PB and ATP5PF and ATP5ME) or (ATP5MG and NSF and ATP5MC1 and ATP5MF and ATP5PD and ATP5PF and ATP5ME and ATP5PB) or (NSF and ATP5PB and ATP5PF and ATP5PD and ATP5MC1 and ATP5ME and ATP5MG and ATP5MF) or (NSF and ATP5MF and ATP5PB and ATP5PD and ATP5ME and ATP5MC3 and ATP5MG and ATP5PF) or (ATP5MG and ATP5MC2 and NSF and ATP5PD and ATP5MF and ATP5PB and ATP5PF and ATP5ME) or (ATP5MG and NSF and ATP5MC1 and ATP5PB and ATP5PD and ATP5MF and ATP5PF and ATP5ME) or (ATP5MG and NSF and ATP5PD and ATP5MC2 and ATP5PB and ATP5PF and ATP5MF and ATP5ME) or (ATP5MG and NSF and ATP5MC1 and ATP5PD and ATP5MF and ATP5PF and ATP5ME and ATP5PB) or (NSF and ATP5PD and ATP5ME and ATP5MC3 and ATP5PB and ATP5MG and ATP5MF and ATP5PF) or (ATP5MC2 and NSF and ATP5MF and ATP5PB and ATP5PD and ATP5ME and ATP5MG and ATP5PF) or (NSF and ATP5MF and ATP5PB and ATP5PD and ATP5ME and ATP5MG and ATP5MC3 and ATP5PF) or (ATP5MC3 and ATP5MG and NSF and ATP5PD and ATP5MF and ATP5PF and ATP5PB and ATP5ME) or (NSF and ATP5PB and ATP5PD and ATP5PF and ATP5ME and ATP5MG and ATP5MC3 and ATP5MF) or (ATP5MG and NSF and ATP5PD and ATP5PF and ATP5PB and ATP5MF and ATP5MC3 and ATP5ME) or (NSF and ATP5PB and ATP5PF and ATP5PD and ATP5ME and ATP5MC3 and ATP5MG and ATP5MF) or (NSF and ATP5PB and ATP5PD and ATP5ME and ATP5MC3 and ATP5MG and ATP5MF and ATP5PF) or (NSF and ATP5PF and ATP5PD and ATP5MC1 and ATP5ME and ATP5PB and ATP5MG and ATP5MF) or (ATP5MG and NSF and ATP5MC1 and ATP5PD and ATP5PB and ATP5PF and ATP5MF and ATP5ME) or (ATP5MG and NSF and ATP5PD and ATP5PB and ATP5PF and ATP5MF and ATP5MC1 and ATP5ME) or (ATP5MC3 and NSF and ATP5PB and ATP5PD and ATP5ME and ATP5MG and ATP5MF and ATP5PF) or (ATP5MG and NSF and ATP5PD and ATP5MF and ATP5PF and ATP5MC1 and ATP5ME and ATP5PB) or (ATP5MG and NSF and ATP5MC1 and ATP5PD and ATP5MF and ATP5PF and ATP5PB and ATP5ME) or (ATP5MG and NSF and ATP5PD and ATP5MF and ATP5PF and ATP5ME and ATP5MC3 and ATP5PB) or (ATP5MG and ATP5MC2 and NSF and ATP5PD and ATP5PB and ATP5PF and ATP5MF and ATP5ME) or (ATP5MG and ATP5MC2 and NSF and ATP5PD and ATP5PF and ATP5MF and ATP5PB and ATP5ME) or (ATP5MG and NSF and ATP5MC1 and ATP5PF and ATP5PB and ATP5PD and ATP5MF and ATP5ME) or (ATP5MG and NSF and ATP5MC1 and ATP5PD and ATP5PB and ATP5PF and ATP5MF and ATP5ME) or (ATP5MG and NSF and ATP5PD and ATP5MF and ATP5MC2 and ATP5PB and ATP5PF and ATP5ME) or (NSF and ATP5PB and ATP5PD and ATP5ME and ATP5MG and ATP5MF and ATP5PF and ATP5MC3) or (ATP5MG and NSF and ATP5MC1 and ATP5MF and ATP5PB and ATP5PD and ATP5PF and ATP5ME) or (ATP5MG and NSF and ATP5PD and ATP5PB and ATP5PF and ATP5MF and ATP5ME and ATP5MC3) or (ATP5MG and NSF and ATP5PD and ATP5MF and ATP5PF and ATP5PB and ATP5MC1 and ATP5ME) or (NSF and ATP5PB and ATP5PD and ATP5PF and ATP5ME and ATP5MG and ATP5MC2 and ATP5MF) or (ATP5MC3 and NSF and ATP5PB and ATP5PD and ATP5ME and ATP5MG and ATP5PF and ATP5MF) or (NSF and ATP5PD and ATP5ME and ATP5PB and ATP5MG and ATP5MC2 and ATP5MF and ATP5PF) or (ATP5MG and ATP5MC2 and NSF and ATP5PD and ATP5MF and ATP5PB and ATP5PF and ATP5ME) or (ATP5MC2 and NSF and ATP5MF and ATP5PD and ATP5ME and ATP5PB and ATP5MG and ATP5PF) or (ATP5MG and NSF and ATP5PD and ATP5MF and ATP5MC2 and ATP5PB and ATP5PF and ATP5ME) or (ATP5MG and NSF and ATP5PD and ATP5PB and ATP5MF and ATP5PF and ATP5MC1 and ATP5ME) or (ATP5MC3 and ATP5MG and NSF and ATP5PD and ATP5PB and ATP5MF and ATP5PF and ATP5ME) or (NSF and ATP5PF and ATP5PB and ATP5PD and ATP5ME and ATP5MG and ATP5MF and ATP5MC3) or (ATP5MC3 and NSF and ATP5PD and ATP5ME and ATP5PB and ATP5MG and ATP5MF and ATP5PF) or (ATP5MC2 and NSF and ATP5PB and ATP5PD and ATP5ME and ATP5MG and ATP5PF and ATP5MF) or (ATP5MG and NSF and ATP5PD and ATP5MF and ATP5PB and ATP5PF and ATP5MC1 and ATP5ME) or (NSF and ATP5PD and ATP5MC1 and ATP5ME and ATP5PB and ATP5MG and ATP5PF and ATP5MF) or (ATP5MC3 and NSF and ATP5MF and ATP5PB and ATP5PD and ATP5ME and ATP5MG and ATP5PF) or (ATP5MC2 and NSF and ATP5PB and ATP5PD and ATP5ME and ATP5MG and ATP5MF and ATP5PF) or (NSF and ATP5PB and ATP5PD and ATP5ME and ATP5MG and ATP5MF and ATP5PF and ATP5MC3) or (ATP5MG and NSF and ATP5PD and ATP5MF and ATP5PB and ATP5PF and ATP5ME and ATP5MC3) or (ATP5MC3 and NSF and ATP5PF and ATP5PD and ATP5ME and ATP5PB and ATP5MG and ATP5MF) or (ATP5MG and NSF and ATP5PD and ATP5PB and ATP5MF and ATP5PF and ATP5MC1 and ATP5ME) or (ATP5MG and NSF and ATP5PD and ATP5PF and ATP5MF and ATP5MC2 and ATP5PB and ATP5ME) or (ATP5MG and NSF and ATP5MC1 and ATP5PD and ATP5MF and ATP5PF and ATP5ME and ATP5PB) or (NSF and ATP5PB and ATP5PD and ATP5ME and ATP5MG and ATP5MC2 and ATP5MF and ATP5PF) or (NSF and ATP5MF and ATP5PF and ATP5PB and ATP5PD and ATP5MC1 and ATP5ME and ATP5MG) or (NSF and ATP5PF and ATP5PD and ATP5ME and ATP5PB and ATP5MG and ATP5MF and ATP5MC3) or (ATP5MC3 and NSF and ATP5MF and ATP5PB and ATP5PD and ATP5ME and ATP5MG and ATP5PF) or (ATP5MG and ATP5MC2 and NSF and ATP5PD and ATP5PF and ATP5MF and ATP5ME and ATP5PB) or (NSF and ATP5MF and ATP5PD and ATP5ME and ATP5PB and ATP5MG and ATP5PF and ATP5MC3) or (ATP5MG and NSF and ATP5PD and ATP5MF and ATP5PB and ATP5PF and ATP5MC3 and ATP5ME) or (ATP5MG and NSF and ATP5PD and ATP5MF and ATP5PB and ATP5PF and ATP5MC1 and ATP5ME) or (ATP5MG and ATP5MC2 and NSF and ATP5PD and ATP5PB and ATP5MF and ATP5PF and ATP5ME) or (ATP5MC3 and ATP5MG and NSF and ATP5PD and ATP5MF and ATP5PB and ATP5PF and ATP5ME) or (ATP5MG and NSF and ATP5PD and ATP5PF and ATP5MF and ATP5ME and ATP5MC3 and ATP5PB) or (ATP5MC2 and NSF and ATP5PD and ATP5PF and ATP5ME and ATP5PB and ATP5MG and ATP5MF) or (ATP5MC2 and NSF and ATP5MF and ATP5PB and ATP5PF and ATP5PD and ATP5ME and ATP5MG) or (ATP5MC3 and NSF and ATP5PD and ATP5ME and ATP5PB and ATP5MG and ATP5PF and ATP5MF) or (NSF and ATP5PF and ATP5PB and ATP5PD and ATP5ME and ATP5MC3 and ATP5MG and ATP5MF) or (NSF and ATP5PF and ATP5PD and ATP5ME and ATP5MC3 and ATP5PB and ATP5MG and ATP5MF) or (ATP5MG and NSF and ATP5PD and ATP5MF and ATP5MC3 and ATP5PF and ATP5ME and ATP5PB) or (ATP5MG and NSF and ATP5MC1 and ATP5PF and ATP5PD and ATP5MF and ATP5ME and ATP5PB) or (ATP5MG and NSF and ATP5PD and ATP5PB and ATP5MF and ATP5MC1 and ATP5PF and ATP5ME) or (ATP5MG and NSF and ATP5PD and ATP5PF and ATP5MF and ATP5ME and ATP5MC3 and ATP5PB) or (ATP5MC3 and ATP5MG and NSF and ATP5PD and ATP5MF and ATP5PB and ATP5PF and ATP5ME) or (ATP5MG and NSF and ATP5MC1 and ATP5PB and ATP5PD and ATP5MF and ATP5PF and ATP5ME) or (ATP5MG and NSF and ATP5PD and ATP5MF and ATP5PB and ATP5MC1 and ATP5PF and ATP5ME) or (NSF and ATP5MF and ATP5PD and ATP5ME and ATP5PB and ATP5MG and ATP5PF and ATP5MC3) or (NSF and ATP5PB and ATP5PD and ATP5ME and ATP5MG and ATP5MC3 and ATP5MF and ATP5PF) or (ATP5MG and ATP5MC2 and NSF and ATP5PD and ATP5MF and ATP5PF and ATP5ME and ATP5PB) or (ATP5MG and NSF and ATP5PD and ATP5PB and ATP5PF and ATP5MF and ATP5ME and ATP5MC3) or (ATP5MC3 and NSF and ATP5MF and ATP5PF and ATP5PD and ATP5ME and ATP5PB and ATP5MG) or (NSF and ATP5PB and ATP5PF and ATP5PD and ATP5ME and ATP5MG and ATP5MC3 and ATP5MF) or (ATP5MG and NSF and ATP5PD and ATP5MF and ATP5PF and ATP5MC3 and ATP5ME and ATP5PB) or (ATP5MC3 and ATP5MG and NSF and ATP5PD and ATP5PB and ATP5MF and ATP5PF and ATP5ME) or (ATP5MG and NSF and ATP5MC1 and ATP5PD and ATP5PF and ATP5MF and ATP5ME and ATP5PB) or (NSF and ATP5MF and ATP5PB and ATP5PD and ATP5ME and ATP5MG and ATP5MC3 and ATP5PF) or (ATP5MG and NSF and ATP5PD and ATP5PB and ATP5MF and ATP5MC3 and ATP5PF and ATP5ME) or (ATP5MG and NSF and ATP5PD and ATP5MF and ATP5PF and ATP5MC3 and ATP5ME and ATP5PB) or (ATP5MG and NSF and ATP5MC1 and ATP5PF and ATP5MF and ATP5PD and ATP5ME and ATP5PB) or (ATP5MC2 and NSF and ATP5PB and ATP5PD and ATP5ME and ATP5MG and ATP5MF and ATP5PF) or (ATP5MG and ATP5MC2 and NSF and ATP5PD and ATP5MF and ATP5PB and ATP5PF and ATP5ME) or (NSF and ATP5PB and ATP5PD and ATP5ME and ATP5MG and ATP5MC2 and ATP5MF and ATP5PF) or (NSF and ATP5PB and ATP5PD and ATP5ME and ATP5MC3 and ATP5MG and ATP5PF and ATP5MF) or (ATP5MG and NSF and ATP5PD and ATP5MF and ATP5PF and ATP5MC1 and ATP5ME and ATP5PB) or (ATP5MG and NSF and ATP5PD and ATP5MF and ATP5PF and ATP5ME and ATP5MC3 and ATP5PB) or (ATP5MG and NSF and ATP5PD and ATP5MF and ATP5MC2 and ATP5PB and ATP5PF and ATP5ME) or (NSF and ATP5PB and ATP5PD and ATP5ME and ATP5MC3 and ATP5MG and ATP5MF and ATP5PF) or (ATP5MG and NSF and ATP5PD and ATP5PB and ATP5PF and ATP5MF and ATP5ME and ATP5MC3) or (ATP5MG and NSF and ATP5MC1 and ATP5PD and ATP5MF and ATP5PB and ATP5PF and ATP5ME) or (ATP5MG and NSF and ATP5PD and ATP5MF and ATP5PF and ATP5ME and ATP5MC3 and ATP5PB) or (ATP5MG and NSF and ATP5PD and ATP5MF and ATP5PB and ATP5MC2 and ATP5PF and ATP5ME) or (NSF and ATP5PD and ATP5MC1 and ATP5ME and ATP5PB and ATP5MG and ATP5MF and ATP5PF) or (ATP5MG and ATP5MC2 and NSF and ATP5PD and ATP5PB and ATP5MF and ATP5PF and ATP5ME) or (ATP5MC3 and NSF and ATP5PB and ATP5PD and ATP5PF and ATP5ME and ATP5MG and ATP5MF) or (NSF and ATP5MF and ATP5PB and ATP5PD and ATP5ME and ATP5MC3 and ATP5MG and ATP5PF) or (NSF and ATP5PD and ATP5MC1 and ATP5ME and ATP5PB and ATP5MG and ATP5MF and ATP5PF) or (NSF and ATP5MF and ATP5PB and ATP5PD and ATP5MC1 and ATP5ME and ATP5MG and ATP5PF) or (ATP5MG and NSF and ATP5MC1 and ATP5PD and ATP5MF and ATP5PB and ATP5PF and ATP5ME) or (ATP5MG and NSF and ATP5MC1 and ATP5PD and ATP5PB and ATP5PF and ATP5MF and ATP5ME) or (ATP5MC3 and NSF and ATP5MF and ATP5PF and ATP5PB and ATP5PD and ATP5ME and ATP5MG) or (ATP5MG and NSF and ATP5PD and ATP5MF and ATP5PF and ATP5ME and ATP5MC3 and ATP5PB) or (ATP5MG and NSF and ATP5MC1 and ATP5PD and ATP5PB and ATP5MF and ATP5PF and ATP5ME) or (ATP5MG and NSF and ATP5PD and ATP5PB and ATP5MF and ATP5PF and ATP5MC1 and ATP5ME) or (ATP5MC3 and ATP5MG and NSF and ATP5PD and ATP5MF and ATP5PB and ATP5PF and ATP5ME) or (ATP5MG and NSF and ATP5PD and ATP5PB and ATP5MF and ATP5PF and ATP5ME and ATP5MC3) or (NSF and ATP5PB and ATP5PF and ATP5PD and ATP5ME and ATP5MG and ATP5MC2 and ATP5MF) or (ATP5MC3 and NSF and ATP5PB and ATP5PD and ATP5PF and ATP5ME and ATP5MG and ATP5MF) or (ATP5MC2 and NSF and ATP5MF and ATP5PF and ATP5PB and ATP5PD and ATP5ME and ATP5MG) or (ATP5MG and ATP5MC2 and NSF and ATP5PD and ATP5PF and ATP5MF and ATP5ME and ATP5PB) or (NSF and ATP5MF and ATP5PB and ATP5PD and ATP5ME and ATP5MC3 and ATP5MG and ATP5PF) or (ATP5MG and NSF and ATP5PD and ATP5PB and ATP5MF and ATP5PF and ATP5MC1 and ATP5ME) or (ATP5MC2 and NSF and ATP5PB and ATP5PD and ATP5ME and ATP5MG and ATP5PF and ATP5MF) or (ATP5MG and NSF and ATP5PD and ATP5MF and ATP5PB and ATP5PF and ATP5MC1 and ATP5ME) or (ATP5MG and NSF and ATP5MC1 and ATP5PD and ATP5MF and ATP5PB and ATP5PF and ATP5ME) or (ATP5MG and NSF and ATP5PD and ATP5MF and ATP5MC2 and ATP5PF and ATP5ME and ATP5PB) or (ATP5MC3 and NSF and ATP5PB and ATP5PD and ATP5ME and ATP5MG and ATP5PF and ATP5MF) or (ATP5MG and NSF and ATP5PD and ATP5MF and ATP5MC2 and ATP5PF and ATP5ME and ATP5PB) or (NSF and ATP5PB and ATP5PD and ATP5MC1 and ATP5ME and ATP5MG and ATP5MF and ATP5PF) or (ATP5MG and NSF and ATP5PD and ATP5MF and ATP5PB and ATP5PF and ATP5ME and ATP5MC3) or (ATP5MG and NSF and ATP5PD and ATP5MF and ATP5MC2 and ATP5PB and ATP5PF and ATP5ME) or (NSF and ATP5PD and ATP5PF and ATP5ME and ATP5PB and ATP5MG and ATP5MC2 and ATP5MF) or (ATP5MG and ATP5MC2 and NSF and ATP5PD and ATP5PB and ATP5PF and ATP5MF and ATP5ME) or (ATP5MG and NSF and ATP5PD and ATP5PB and ATP5PF and ATP5MF and ATP5ME and ATP5MC3) or (ATP5MG and NSF and ATP5PD and ATP5MF and ATP5MC3 and ATP5PF and ATP5ME and ATP5PB) or (ATP5MG and ATP5MC2 and NSF and ATP5PD and ATP5PF and ATP5PB and ATP5MF and ATP5ME) or (NSF and ATP5PB and ATP5PD and ATP5ME and ATP5MG and ATP5PF and ATP5MC3 and ATP5MF) or (ATP5MG and NSF and ATP5PD and ATP5PF and ATP5MF and ATP5PB and ATP5ME and ATP5MC3) or (NSF and ATP5PD and ATP5ME and ATP5PB and ATP5MG and ATP5MC3 and ATP5MF and ATP5PF) or (NSF and ATP5PD and ATP5MC1 and ATP5ME and ATP5PB and ATP5MG and ATP5PF and ATP5MF) or (ATP5MG and NSF and ATP5PD and ATP5PB and ATP5PF and ATP5MF and ATP5ME and ATP5MC3) or (ATP5MG and NSF and ATP5PD and ATP5PB and ATP5MC2 and ATP5PF and ATP5MF and ATP5ME) or (ATP5MC3 and NSF and ATP5PD and ATP5ME and ATP5PB and ATP5MG and ATP5MF and ATP5PF) or (ATP5MG and NSF and ATP5MC1 and ATP5PB and ATP5PD and ATP5PF and ATP5MF and ATP5ME) or (ATP5MC2 and NSF and ATP5PF and ATP5PB and ATP5PD and ATP5ME and ATP5MG and ATP5MF) or (ATP5MG and NSF and ATP5PD and ATP5PF and ATP5MF and ATP5MC3 and ATP5ME and ATP5PB) or (NSF and ATP5PB and ATP5PD and ATP5MC1 and ATP5ME and ATP5MG and ATP5PF and ATP5MF) or (ATP5MC3 and NSF and ATP5MF and ATP5PB and ATP5PF and ATP5PD and ATP5ME and ATP5MG) or (ATP5MG and NSF and ATP5PD and ATP5PB and ATP5PF and ATP5MF and ATP5MC3 and ATP5ME) or (ATP5MG and NSF and ATP5MC1 and ATP5PD and ATP5MF and ATP5PF and ATP5ME and ATP5PB) or (NSF and ATP5MF and ATP5PB and ATP5PD and ATP5ME and ATP5MG and ATP5MC2 and ATP5PF) or (ATP5MG and NSF and ATP5PD and ATP5PB and ATP5MF and ATP5MC2 and ATP5PF and ATP5ME) or (ATP5MG and NSF and ATP5PD and ATP5MF and ATP5PB and ATP5PF and ATP5MC1 and ATP5ME) or (ATP5MG and ATP5MC2 and NSF and ATP5PD and ATP5MF and ATP5PF and ATP5ME and ATP5PB) or (ATP5MG and NSF and ATP5MC1 and ATP5MF and ATP5PD and ATP5PF and ATP5ME and ATP5PB) or (NSF and ATP5PF and ATP5PD and ATP5ME and ATP5PB and ATP5MG and ATP5MC2 and ATP5MF)or (ATP5MG and NSF and ATP5PD and ATP5MF and ATP5MC2 and ATP5PB and ATP5PF and ATP5ME) or (ATP5MC3 and ATP5MG and NSF and ATP5PD and ATP5PB and ATP5PF and ATP5MF and ATP5ME) or (ATP5MG and NSF and ATP5MC1 and ATP5PB and ATP5PF and ATP5PD and ATP5MF and ATP5ME) or (ATP5MG and NSF and ATP5PD and ATP5MF and ATP5MC1 and ATP5PF and ATP5ME and ATP5PB) or (ATP5MC3 and ATP5MG and NSF and ATP5PD and ATP5MF and ATP5PF and ATP5ME and ATP5PB) or (NSF and ATP5PB and ATP5PD and ATP5ME and ATP5MG and ATP5MC2 and ATP5MF and ATP5PF) or (ATP5MC3 and ATP5MG and NSF and ATP5PD and ATP5PF and ATP5MF and ATP5ME and ATP5PB) or (ATP5MG and NSF and ATP5PD and ATP5MF and ATP5MC3 and ATP5PF and ATP5ME and ATP5PB) or (ATP5MG and NSF and ATP5PD and ATP5PB and ATP5MF and ATP5MC3 and ATP5PF and ATP5ME) or (ATP5MG and NSF and ATP5PD and ATP5PF and ATP5MF and ATP5ME and ATP5MC3 and ATP5PB) or (ATP5MG and NSF and ATP5PD and ATP5MF and ATP5PB and ATP5PF and ATP5ME and ATP5MC3) or (NSF and ATP5PB and ATP5PD and ATP5ME and ATP5MG and ATP5MF and ATP5PF and ATP5MC3) or (NSF and ATP5MF and ATP5PB and ATP5PD and ATP5PF and ATP5ME and ATP5MG and ATP5MC2) or (ATP5MG and NSF and ATP5MC1 and ATP5PD and ATP5MF and ATP5PF and ATP5ME and ATP5PB) or (NSF and ATP5PB and ATP5PD and ATP5PF and ATP5MC1 and ATP5ME and ATP5MG and ATP5MF) or (ATP5MG and NSF and ATP5MC1 and ATP5PD and ATP5PB and ATP5MF and ATP5PF and ATP5ME) or (ATP5MG and NSF and ATP5PD and ATP5MF and ATP5PF and ATP5MC2 and ATP5ME and ATP5PB) or (ATP5MG and NSF and ATP5MC1 and ATP5PD and ATP5PB and ATP5MF and ATP5PF and ATP5ME) or (NSF and ATP5PB and ATP5PD and ATP5PF and ATP5ME and ATP5MC3 and ATP5MG and ATP5MF) or (NSF and ATP5PD and ATP5ME and ATP5MC3 and ATP5PB and ATP5MG and ATP5MF and ATP5PF) or (ATP5MG and NSF and ATP5MC1 and ATP5PD and ATP5MF and ATP5PF and ATP5ME and ATP5PB) or (NSF and ATP5PB and ATP5PF and ATP5PD and ATP5ME and ATP5MG and ATP5MF and ATP5MC3) or (ATP5MG and NSF and ATP5PD and ATP5MC2 and ATP5PB and ATP5MF and ATP5PF and ATP5ME) or (NSF and ATP5PD and ATP5ME and ATP5MC3 and ATP5PB and ATP5MG and ATP5PF and ATP5MF) or (ATP5MG and NSF and ATP5PD and ATP5MF and ATP5PB and ATP5MC3 and ATP5PF and ATP5ME) or (ATP5MC3 and ATP5MG and NSF and ATP5PD and ATP5MF and ATP5PB and ATP5PF and ATP5ME) or (ATP5MG and NSF and ATP5PD and ATP5PB and ATP5MF and ATP5MC3 and ATP5PF and ATP5ME) or (ATP5MC2 and NSF and ATP5MF and ATP5PD and ATP5PF and ATP5ME and ATP5PB and ATP5MG) or (ATP5MG and NSF and ATP5PD and ATP5MF and ATP5PB and ATP5MC3 and ATP5PF and ATP5ME) or (NSF and ATP5PB and ATP5PD and ATP5ME and ATP5MC3 and ATP5MG and ATP5MF and ATP5PF) or (ATP5MC3 and ATP5MG and NSF and ATP5PD and ATP5MF and ATP5PB and ATP5PF and ATP5ME) or (ATP5MG and NSF and ATP5PD and ATP5MF and ATP5PF and ATP5MC1 and ATP5ME and ATP5PB) or (ATP5MG and NSF and ATP5PD and ATP5MF and ATP5PB and ATP5PF and ATP5MC1 and ATP5ME)or (NSF and ATP5PB and ATP5PD and ATP5MC1 and ATP5ME and ATP5MG and ATP5PF and ATP5MF) or (ATP5MG and NSF and ATP5PD and ATP5MF and ATP5PB and ATP5PF and ATP5MC1 and ATP5ME) or (ATP5MG and ATP5MC2 and NSF and ATP5PD and ATP5MF and ATP5PF and ATP5ME and ATP5PB) or (ATP5MG and NSF and ATP5PD and ATP5MF and ATP5MC3 and ATP5PF and ATP5ME and ATP5PB) or (ATP5MG and NSF and ATP5PD and ATP5MF and ATP5PB and ATP5MC2 and ATP5PF and ATP5ME) or (ATP5MG and NSF and ATP5PD and ATP5MF and ATP5MC2 and ATP5PF and ATP5ME and ATP5PB) or (ATP5MG and NSF and ATP5PD and ATP5PB and ATP5PF and ATP5MF and ATP5MC3 and ATP5ME) or (ATP5MG and ATP5MC2 and NSF and ATP5PD and ATP5PB and ATP5PF and ATP5MF and ATP5ME) or (ATP5MC3 and ATP5MG and NSF and ATP5PD and ATP5MF and ATP5PB and ATP5PF and ATP5ME) or (ATP5MC3 and NSF and ATP5PF and ATP5PB and ATP5PD and ATP5ME and ATP5MG and ATP5MF) or (NSF and ATP5PD and ATP5ME and ATP5MC3 and ATP5PB and ATP5MG and ATP5MF and ATP5PF) or (ATP5MC2 and NSF and ATP5PB and ATP5PF and ATP5PD and ATP5ME and ATP5MG and ATP5MF)or (ATP5MG and NSF and ATP5MC1 and ATP5MF and ATP5PD and ATP5PF and ATP5ME and ATP5PB) or (ATP5MC3 and NSF and ATP5MF and ATP5PB and ATP5PD and ATP5ME and ATP5MG and ATP5PF) or (NSF and ATP5MF and ATP5PB and ATP5PD and ATP5ME and ATP5MG and ATP5MC2 and ATP5PF) or (ATP5MG and NSF and ATP5MC1 and ATP5MF and ATP5PB and ATP5PD and ATP5PF and ATP5ME) or (ATP5MG and NSF and ATP5MC1 and ATP5MF and ATP5PB and ATP5PD and ATP5PF and ATP5ME) or (ATP5MG and NSF and ATP5MC1 and ATP5PD and ATP5MF and ATP5PB and ATP5PF and ATP5ME) or (ATP5MC3 and NSF and ATP5MF and ATP5PD and ATP5ME and ATP5PB and ATP5MG and ATP5PF) or (ATP5MC2 and NSF and ATP5PB and ATP5PF and ATP5PD and ATP5ME and ATP5MG and ATP5MF) or (ATP5MC3 and NSF and ATP5PB and ATP5PD and ATP5ME and ATP5MG and ATP5MF and ATP5PF) or (NSF and ATP5PD and ATP5MC1 and ATP5ME and ATP5PB and ATP5MG and ATP5MF and ATP5PF) or (ATP5MG and NSF and ATP5MC1 and ATP5PB and ATP5PD and ATP5MF and ATP5PF and ATP5ME) or (NSF and ATP5PB and ATP5PD and ATP5ME and ATP5MG and ATP5MC2 and ATP5PF and ATP5MF) or (NSF and ATP5PD and ATP5ME and ATP5MC3 and ATP5PB and ATP5MG and ATP5PF and ATP5MF) or (ATP5MC2 and NSF and ATP5PB and ATP5PD and ATP5ME and ATP5MG and ATP5MF and ATP5PF) or (NSF and ATP5MF and ATP5PF and ATP5PB and ATP5PD and ATP5ME and ATP5MG and ATP5MC2) or (NSF and ATP5PB and ATP5PD and ATP5MC1 and ATP5ME and ATP5MG and ATP5MF and ATP5PF) or (NSF and ATP5PB and ATP5PD and ATP5ME and ATP5MG and ATP5MF and ATP5PF and ATP5MC3) or (NSF and ATP5PF and ATP5PD and ATP5MC1 and ATP5ME and ATP5PB and ATP5MG and ATP5MF) or (ATP5MG and NSF and ATP5MC1 and ATP5PD and ATP5PF and ATP5MF and ATP5ME and ATP5PB) or (ATP5MG and NSF and ATP5PD and ATP5MF and ATP5PB and ATP5MC3 and ATP5PF and ATP5ME) or (ATP5MG and NSF and ATP5MC1 and ATP5PD and ATP5PF and ATP5PB and ATP5MF and ATP5ME) or (ATP5MG and NSF and ATP5PD and ATP5MF and ATP5PB and ATP5MC2 and ATP5PF and ATP5ME) or (ATP5MC2 and NSF and ATP5PB and ATP5PD and ATP5PF and ATP5ME and ATP5MG and ATP5MF) or (ATP5MG and NSF and ATP5MC1 and ATP5MF and ATP5PD and ATP5PF and ATP5ME and ATP5PB) or (ATP5MC3 and ATP5MG and NSF and ATP5PD and ATP5PB and ATP5PF and ATP5MF and ATP5ME) or (ATP5MG and NSF and ATP5PD and ATP5PB and ATP5PF and ATP5MF and ATP5MC1 and ATP5ME) or (ATP5MC3 and ATP5MG and NSF and ATP5PD and ATP5PB and ATP5MF and ATP5PF and ATP5ME) or (ATP5MC2 and NSF and ATP5PD and ATP5ME and ATP5PB and ATP5MG and ATP5MF and ATP5PF) or (ATP5MG and NSF and ATP5PD and ATP5PF and ATP5MF and ATP5MC1 and ATP5ME and ATP5PB) or (NSF and ATP5PD and ATP5ME and ATP5PB and ATP5MG and ATP5MF and ATP5PF and ATP5MC3) or (ATP5MG and NSF and ATP5PD and ATP5MF and ATP5PF and ATP5ME and ATP5MC3 and ATP5PB) or (ATP5MG and ATP5MC2 and NSF and ATP5PD and ATP5MF and ATP5PB and ATP5PF and ATP5ME) or (ATP5MC3 and ATP5MG and NSF and ATP5PD and ATP5MF and ATP5PF and ATP5ME and ATP5PB) or (NSF and ATP5PB and ATP5PD and ATP5PF and ATP5MC1 and ATP5ME and ATP5MG and ATP5MF) or (ATP5MG and NSF and ATP5PD and ATP5PB and ATP5MF and ATP5PF and ATP5MC3 and ATP5ME) or (ATP5MG and NSF and ATP5MC1 and ATP5PD and ATP5PB and ATP5MF and ATP5PF and ATP5ME) or (ATP5MG and ATP5MC2 and NSF and ATP5PD and ATP5MF and ATP5PB and ATP5PF and ATP5ME) or (ATP5MG and NSF and ATP5PD and ATP5MF and ATP5PB and ATP5MC2 and ATP5PF and ATP5ME) or (NSF and ATP5MF and ATP5PB and ATP5PF and ATP5PD and ATP5MC1 and ATP5ME and ATP5MG) or (ATP5MG and NSF and ATP5MC1 and ATP5PB and ATP5PD and ATP5PF and ATP5MF and ATP5ME) or (ATP5MG and NSF and ATP5PD and ATP5PB and ATP5MF and ATP5PF and ATP5ME and ATP5MC3) or (ATP5MC3 and ATP5MG and NSF and ATP5PD and ATP5PB and ATP5MF and ATP5PF and ATP5ME) or (ATP5MG and NSF and ATP5PD and ATP5MC2 and ATP5PF and ATP5MF and ATP5ME and ATP5PB) or (ATP5MG and NSF and ATP5MC1 and ATP5MF and ATP5PB and ATP5PD and ATP5PF and ATP5ME) or (ATP5MG and NSF and ATP5MC1 and ATP5MF and ATP5PB and ATP5PD and ATP5PF and ATP5ME) or (ATP5MG and NSF and ATP5PD and ATP5MF and ATP5MC2 and ATP5PF and ATP5ME and ATP5PB) or (ATP5MG and NSF and ATP5PD and ATP5MF and ATP5PB and ATP5PF and ATP5ME and ATP5MC3) or (ATP5MC3 and ATP5MG and NSF and ATP5PD and ATP5MF and ATP5PF and ATP5ME and ATP5PB) or (ATP5MC2 and NSF and ATP5PB and ATP5PD and ATP5ME and ATP5MG and ATP5PF and ATP5MF) or (NSF and ATP5MF and ATP5PB and ATP5PD and ATP5PF and ATP5MC1 and ATP5ME and ATP5MG) or (NSF and ATP5MF and ATP5PD and ATP5PF and ATP5ME and ATP5PB and ATP5MG and ATP5MC3) or (ATP5MG and NSF and ATP5PD and ATP5MF and ATP5PB and ATP5PF and ATP5ME and ATP5MC3) or (ATP5MG and NSF and ATP5PD and ATP5PB and ATP5MF and ATP5MC2 and ATP5PF and ATP5ME) or (ATP5MG and NSF and ATP5PD and ATP5MF and ATP5PF and ATP5MC1 and ATP5ME and ATP5PB) or (ATP5MG and NSF and ATP5PD and ATP5MF and ATP5PB and ATP5MC3 and ATP5PF and ATP5ME) or (ATP5MC3 and ATP5MG and NSF and ATP5PD and ATP5PF and ATP5MF and ATP5ME and ATP5PB) or (ATP5MC3 and ATP5MG and NSF and ATP5PD and ATP5MF and ATP5PB and ATP5PF and ATP5ME) or (ATP5MG and ATP5MC2 and NSF and ATP5PD and ATP5MF and ATP5PF and ATP5ME and ATP5PB) or (ATP5MC3 and NSF and ATP5PB and ATP5PD and ATP5PF and ATP5ME and ATP5MG and ATP5MF) or (ATP5MC3 and NSF and ATP5PB and ATP5PD and ATP5ME and ATP5MG and ATP5MF and ATP5PF) or (NSF and ATP5MF and ATP5PB and ATP5PD and ATP5ME and ATP5MG and ATP5MC2 and ATP5PF) or (NSF and ATP5PB and ATP5PD and ATP5PF and ATP5ME and ATP5MC3 and ATP5MG and ATP5MF) or (ATP5MG and NSF and ATP5PD and ATP5MF and ATP5PB and ATP5PF and ATP5ME and ATP5MC3) or (ATP5MG and ATP5MC2 and NSF and ATP5PD and ATP5MF and ATP5PF and ATP5ME and ATP5PB) or (ATP5MG and NSF and ATP5PD and ATP5PB and ATP5MF and ATP5PF and ATP5ME and ATP5MC3) or (NSF and ATP5MF and ATP5PB and ATP5PD and ATP5PF and ATP5MC1 and ATP5ME and ATP5MG) or (ATP5MC2 and NSF and ATP5PB and ATP5PD and ATP5PF and ATP5ME and ATP5MG and ATP5MF) or (ATP5MG and NSF and ATP5PD and ATP5MC2 and ATP5PF and ATP5MF and ATP5ME and ATP5PB) or (ATP5MG and NSF and ATP5MC1 and ATP5PD and ATP5PB and ATP5MF and ATP5PF and ATP5ME) or (ATP5MG and ATP5MC2 and NSF and ATP5PD and ATP5PB and ATP5MF and ATP5PF and ATP5ME) or (NSF and ATP5MF and ATP5PB and ATP5PD and ATP5ME and ATP5MG and ATP5MC2 and ATP5PF) or (ATP5MC3 and NSF and ATP5PF and ATP5PD and ATP5ME and ATP5PB and ATP5MG and ATP5MF) or (ATP5MG and NSF and ATP5MC1 and ATP5PB and ATP5PD and ATP5PF and ATP5MF and ATP5ME) or (ATP5MG and NSF and ATP5MC1 and ATP5PD and ATP5MF and ATP5PB and ATP5PF and ATP5ME) or (ATP5MG and NSF and ATP5MC1 and ATP5PB and ATP5MF and ATP5PD and ATP5PF and ATP5ME) or (ATP5MG and NSF and ATP5PD and ATP5PB and ATP5PF and ATP5MF and ATP5MC1 and ATP5ME) or (ATP5MG and NSF and ATP5PD and ATP5MF and ATP5PB and ATP5PF and ATP5ME and ATP5MC3) or (ATP5MC2 and NSF and ATP5MF and ATP5PB and ATP5PD and ATP5PF and ATP5ME and ATP5MG) or (NSF and ATP5PF and ATP5PD and ATP5ME and ATP5PB and ATP5MG and ATP5MC2 and ATP5MF) or (ATP5MG and NSF and ATP5MC1 and ATP5MF and ATP5PD and ATP5PF and ATP5ME and ATP5PB) or (ATP5MG and NSF and ATP5PD and ATP5PB and ATP5MC2 and ATP5MF and ATP5PF and ATP5ME) or (ATP5MC3 and ATP5MG and NSF and ATP5PD and ATP5MF and ATP5PB and ATP5PF and ATP5ME) or (NSF and ATP5PD and ATP5ME and ATP5PB and ATP5MG and ATP5MF and ATP5MC3 and ATP5PF) or (ATP5MG and ATP5MC2 and NSF and ATP5PD and ATP5MF and ATP5PF and ATP5ME and ATP5PB) or (ATP5MC2 and NSF and ATP5PB and ATP5PD and ATP5ME and ATP5MG and ATP5MF and ATP5PF) or (NSF and ATP5MF and ATP5PB and ATP5PD and ATP5PF and ATP5ME and ATP5MG and ATP5MC3) or (ATP5MG and NSF and ATP5PD and ATP5PB and ATP5MF and ATP5MC3 and ATP5PF and ATP5ME) or (ATP5MC2 and NSF and ATP5PB and ATP5PD and ATP5ME and ATP5MG and ATP5MF and ATP5PF) or (NSF and ATP5PF and ATP5PD and ATP5ME and ATP5MC3 and ATP5PB and ATP5MG and ATP5MF) or (ATP5MC2 and NSF and ATP5MF and ATP5PF and ATP5PD and ATP5ME and ATP5PB and ATP5MG) or (NSF and ATP5PB and ATP5PD and ATP5ME and ATP5MG and ATP5MC2 and ATP5PF and ATP5MF) or (ATP5MG and NSF and ATP5MC1 and ATP5PD and ATP5PF and ATP5MF and ATP5ME and ATP5PB) or (ATP5MC2 and NSF and ATP5PD and ATP5ME and ATP5PB and ATP5MG and ATP5MF and ATP5PF) or (NSF and ATP5PB and ATP5PD and ATP5PF and ATP5ME and ATP5MG and ATP5MC3 and ATP5MF) or (NSF and ATP5MF and ATP5PB and ATP5PF and ATP5PD and ATP5ME and ATP5MG and ATP5MC2) or (NSF and ATP5MF and ATP5PD and ATP5PF and ATP5ME and ATP5PB and ATP5MG and ATP5MC2) or (NSF and ATP5PD and ATP5PF and ATP5MC1 and ATP5ME and ATP5PB and ATP5MG and ATP5MF) or (ATP5MC3 and ATP5MG and NSF and ATP5PD and ATP5MF and ATP5PB and ATP5PF and ATP5ME) or (ATP5MG and NSF and ATP5MC1 and ATP5PD and ATP5PF and

Subsystem: Transport